Starch and sucrose metabolism in Streptococcus pneumoniae 670 6B
Subsystem of AGORA2 Streptococcus pneumoniae 670 6B, a genome-scale metabolic model of Streptococcus pneumoniae 670 6B, version 2.01. It holds 19 reactions and 7 genes.

1. Amylomaltase (maltotriose) (AMALT1), EC 2.4.1.25
   Maltose + maltotriose → D-glucose + Maltotetraose  (cytosol)
   Genes: SP670_RS11440

2. beta-glucosidase (methyl-alpha-D-glucoside) (MADGBG), EC 3.2.1.21
   H2O + alpha-Methyl-D-glucoside ⇌ D-glucose + methanol  (cytosol)
   Genes: SP670_RS01700 or SP670_RS10640

3. beta-glucosidase (MBDGBG), EC 3.2.1.21
   H2O + beta-Methylglucoside ⇌ D-glucose + methanol  (cytosol)
   Genes: SP670_RS01700 or SP670_RS10640

4. Amylomaltase (maltotetraose) (AMALT2), EC 2.4.1.25
   Maltose + Maltotetraose → D-glucose + maltopentaose  (cytosol)
   Genes: SP670_RS11440

5. Amylomaltase (maltopentaose) (AMALT3), EC 2.4.1.25
   Maltose + maltopentaose → D-glucose + Maltohexaose  (cytosol)
   Genes: SP670_RS11440

6. Amylomaltase (maltohexaose) (AMALT4), EC 2.4.1.25
   Maltose + Maltohexaose → D-glucose + maltoheptaose  (cytosol)
   Genes: SP670_RS11440

7. Maltodextrin phosphorylase (maltoheptaose) (MLTP3), EC 2.4.1.1
   maltoheptaose + phosphate ⇌ D-Glucose 1-phosphate + Maltohexaose  (cytosol)
   Genes: SP670_RS11435

8. Maltodextrin phosphorylase (maltopentaose) (MLTP1), EC 2.4.1.1
   maltopentaose + phosphate ⇌ D-Glucose 1-phosphate + Maltotetraose  (cytosol)
   Genes: SP670_RS11435

9. Maltodextrin phosphorylase (maltohexaose) (MLTP2), EC 2.4.1.1
   Maltohexaose + phosphate ⇌ D-Glucose 1-phosphate + maltopentaose  (cytosol)
   Genes: SP670_RS11435

10. Alpha-Amylase, Extracellular (Glygn2 -> Glygn4) (AMY2e)
   glycogen, structure 2 (glycogenin-1,6-{7[1,4-Glc], 4[1,4-Glc]}) + 8 H2O → 8 D-glucose + glycogen, structure 4 (glycogenin-1,6-{2[1,4-Glc], [1,4-Glc]})  (extracellular space)

11. Oligo-1, 6-Glucosidase (Glygn4 -> Glygn5), Extracellular (O16G1e)
   glycogen, structure 4 (glycogenin-1,6-{2[1,4-Glc], [1,4-Glc]}) + H2O → D-glucose + glycogen, structure 5 (glycogenin-2[1,4-Glc])  (extracellular space)

12. Glucoamylase, Extracellular (Glygn5 -> Malt) (GAMYe)
   glycogen, structure 5 (glycogenin-2[1,4-Glc]) + H2O → Tyr-194 of apo-glycogenin protein (primer for glycogen synthesis) + Maltose  (extracellular space)

13. 1,4-beta-D-Glucan glucohydrolase (BGLA), EC 3.2.1.21
   cellobiose + H2O → 2 D-glucose  (cytosol)
   Genes: SP670_RS01700 or SP670_RS10640

14. beta-fructofuranosidase (FFSD), EC 3.2.1.26
   H2O + Sucrose 6-phosphate → D-Fructose + D-Glucose 6-phosphate  (cytosol)

15. glycogen synthase (ADPGlc) (GLCS1), EC 2.4.1.21
   ADP alpha-D-glucoside(2-) → ADP + Glycogen + H+  (cytosol)
   Genes: SP670_RS05990

16. glycogen phosphorylase (GLCP)
   Glycogen + phosphate → D-Glucose 1-phosphate  (cytosol)
   Genes: SP670_RS11435

17. Alpha-Glucosidase (MALT), EC 3.2.1.20
   H2O + Maltose → 2 D-glucose  (cytosol)
   Genes: SP670_RS01915

18. maltose-6-phosphate hydrolase (MALT6PH), EC 3.2.1.122
   H2O + Maltose 6-phosphate → D-Glucose 6-phosphate + D-glucose  (cytosol)

19. trehalose-6-phosphate hydrolase (TRE6PH), EC 3.2.1.93
   H2O + alpha,alpha-Trehalose 6-phosphate → D-Glucose 6-phosphate + D-glucose  (cytosol)
   Genes: SP670_RS09750